Oxidative Phosphorylation in an organism or community that the file does not name
Subsystem of SRR9206104.asm1 (Gibbons-Lab/2021_microbiome_course_data), a genome-scale metabolic model of an organism or community that the file does not name. It holds 28 reactions and 39 genes.
The model file names no subsystems; reactions are grouped by the subsystem or pathway that their identifiers have in BiGG, VMH, KEGG or MetaCyc, so a group may be only a fragment of its pathway.

1. ATP synthase (four protons for one ATP) (periplasm), EC 3.6.3.14
   ADP [cytosol] + 4 H+ [periplasm] + Phosphate [cytosol] <=> ATP [cytosol] + H2O [cytosol] + 3 H+ [cytosol]
   Genes: (k141_1085_338 and k141_1085_345) or (k141_1085_345 and k141_1085_346) or (k141_1085_338 and k141_1085_341 and k141_1085_345) or (k141_1085_338 and k141_1085_341 and k141_1085_343 and k141_1085_345)
   MetaNetX MNXR96136

2. Calcium transport via ABC system, EC 3.6.3.8
   ATP [cytosol] + Calcium [extracellular space] + H2O [cytosol] => ADP [cytosol] + Calcium [cytosol] + H+ [cytosol] + Phosphate [cytosol]
   Genes: k141_477_15
   Rhea 18105, 18106; MetaNetX MNXR96434

3. Ubiquinol   cytochrome c reductase
   2 Ferricytochrome c C42H52FeN8O6S2 [cytosol] + 2 H+ [cytosol] + Ubiquinol-8 [cytosol] => 2 Ferrocytochrome c C42H53FeN8O6S2 [cytosol] + 2 H+ [periplasm] + Ubiquinone-8 [cytosol]
   MetaNetX MNXR96964

4. Cytochrome oxidase bd (ubiquinol-8: 2 protons)
   2 H+ [cytosol] + 0.5 O2 [cytosol] + Ubiquinol-8 [cytosol] => H2O [cytosol] + 2 H+ [extracellular space] + Ubiquinone-8 [cytosol]
   Genes: k141_1085_11
   MetaNetX MNXR97031

5. Cytochrome oxidase bd (ubiquinol-8: 2 protons) (periplasm)
   2 H+ [cytosol] + 0.5 O2 [cytosol] + Ubiquinol-8 [cytosol] => H2O [cytosol] + 2 H+ [periplasm] + Ubiquinone-8 [cytosol]
   Genes: k141_1085_11
   MetaNetX MNXR97031

6. Hydrogenase (ubiquinone-8: 2 protons) (periplasm)
   Hydrogen [cytosol] + 2 H+ [cytosol] + Ubiquinone-8 [cytosol] => 2 H+ [periplasm] + Ubiquinol-8 [cytosol]
   Genes: k141_805_69
   Rhea 29059, 29060; MetaNetX MNXR100753

7. D-lactate dehydrogenase
   D-Lactate + Ubiquinone-8 => Pyruvate + Ubiquinol-8  (cytosol)
   Genes: k141_852_392
   Rhea 29079, 29080; MetaNetX MNXR101039

8. Pyruvate oxidase
   H2O + Pyruvate + Ubiquinone-8 => Acetate + CO2 + Ubiquinol-8  (cytosol)
   Genes: k141_398_41
   Rhea 29167, 29168; MetaNetX MNXR103067

9. L-Lactate dehydrogenase (ubiquinone), EC 1.1.2.3
   L-Lactate + Ubiquinone-8 => Pyruvate + Ubiquinol-8  (cytosol)
   Genes: k141_1084_117
   MetaNetX MNXR101273

10. NADH dehydrogenase (ubiquinone-8 & 3 protons) (periplasm), EC 1.6.5.3
   4 H+ [cytosol] + NADH [cytosol] + Ubiquinone-8 [cytosol] => 3 H+ [periplasm] + NAD+ [cytosol] + Ubiquinol-8 [cytosol]
   Genes: (k141_805_68 and k141_805_69 and k141_805_70 and k141_805_71 and k141_805_73 and k141_805_75) or (k141_805_68 and k141_805_69 and k141_805_70 and k141_805_71 and k141_805_73 and k141_805_75 and k141_805_77) or (k141_805_68 and k141_805_69 and k141_805_70 and k141_805_73 and k141_805_74 and k141_805_75 and k141_805_77)
   MetaNetX MNXR101864

11. NADH dehydrogenase (demethylmenaquinone-8 & 3 protons) (periplasm), EC 1.6.5.3
   2-Demethylmenaquinone 8 [cytosol] + 4 H+ [cytosol] + NADH [cytosol] => 2-Demethylmenaquinol 8 [cytosol] + 3 H+ [periplasm] + NAD+ [cytosol]
   Genes: (k141_805_68 and k141_805_69 and k141_805_70 and k141_805_71 and k141_805_73 and k141_805_75) or (k141_805_68 and k141_805_69 and k141_805_70 and k141_805_71 and k141_805_73 and k141_805_75 and k141_805_77)
   MetaNetX MNXR101866

12. NADH dehydrogenase (ubiquinone-8 )
   H+ + NADH + Ubiquinone-8 => NAD+ + Ubiquinol-8  (cytosol)
   Genes: k141_540_132 or k141_747_102 or k141_805_77 or (k141_805_69 and k141_805_70 and k141_805_71 and k141_805_73 and k141_805_75 and k141_805_76)
   Rhea 29107, 29108; MetaNetX MNXR101872

13. NADH dehydrogenase (demethylmenaquinone-8 & 0 protons)
   2-Demethylmenaquinone 8 + H+ + NADH => 2-Demethylmenaquinol 8 + NAD+  (cytosol)
   Genes: k141_540_132 or k141_747_102 or (k141_805_68 and k141_805_69 and k141_805_70 and k141_805_71 and k141_805_75) or (k141_805_69 and k141_805_70 and k141_805_71 and k141_805_73 and k141_805_75 and k141_805_76)
   Rhea 30507, 30508; MetaNetX MNXR101876

14. NADPH Quinone Reductase (Ubiquinone-8)
   H+ + NADPH + Ubiquinone-8 => NADP+ + Ubiquinol-8  (cytosol)
   Genes: k141_540_132
   Rhea 29111, 29112; MetaNetX MNXR101891

15. NAD transhydrogenase, EC 1.6.1.1, 1.6.1.2, 1.6.1.3
   NAD+ + NADPH => NADH + NADP+  (cytosol)
   Genes: k141_466_37 or k141_466_51
   Rhea 11692, 11693; KEGG R00112; MetaNetX MNXR101898

16. Nitrite Reductase (NADH), EC 1.7.1.15, 1.7.1.4
   5 H+ + 3 NADH + Nitrite => 2 H2O + 3 NAD+ + Ammonium  (cytosol)
   Genes: k141_603_92
   Rhea 24628, 24629; KEGG R00787; MetaNetX MNXR102062

17. Polyphosphate kinase
   ATP + Phosphate => ADP + Diphosphate  (cytosol)
   Genes: k141_1084_224 or k141_398_56 or k141_692_227

18. Polyphosphate kinase
   ATP + Diphosphate => ADP + Inorganic triphosphate  (cytosol)
   Genes: k141_1084_224 or k141_398_56 or k141_692_227

19. Quinol monooxygenase (Ubiquinol-8)
   2 O2 + Ubiquinol-8 => 2 H+ + 2 Superoxide anion + Ubiquinone-8  (cytosol)
   Rhea 29175, 29176; MetaNetX MNXR103392

20. Succinate dehyrdogenase
   FADH2 + Ubiquinone-8 => FAD + Ubiquinol-8  (cytosol)
   Genes: k141_398_26
   MetaNetX MNXR104630

21. Succinate dehydrogenase (irreversible)
   Ubiquinone-8 + Succinate => Fumarate + Ubiquinol-8  (cytosol)
   Genes: k141_325_78 or (k141_325_23 and k141_325_78)
   Rhea 29187, 29188; MetaNetX MNXR99641

22. NAD(P) transhydrogenase (periplasm), EC 1.6.1.1
   2 H+ [periplasm] + NADH [cytosol] + NADP+ [cytosol] => 2 H+ [cytosol] + NAD+ [cytosol] + NADPH [cytosol]
   Genes: k141_466_51
   MetaNetX MNXR104805

23. Thioredoxin reductase (NADPH), EC 1.6.4.5, 1.8.1.9
   H+ + NADPH + Oxidized thioredoxin => NADP+ + Reduced thioredoxin  (cytosol)
   Genes: k141_579_79 or k141_603_199 or k141_692_201 or k141_824_67 or k141_850_167 or (k141_579_79 and k141_603_199) or (k141_579_79 and k141_850_167) or (k141_579_79 and k141_603_199 and k141_824_93)
   KEGG R02016; MetaNetX MNXR104766

24. Cytochrome oxidase bd (menaquinol-8: 2 protons) (periplasm)
   2 H+ [cytosol] + Menaquinol 8 [cytosol] + 0.5 O2 [cytosol] => H2O [cytosol] + 2 H+ [periplasm] + Menaquinone 8 [cytosol]
   Genes: k141_1085_11 or (k141_1085_11 and k141_1085_282 and k141_850_86)
   MetaNetX MNXR97032

25. L-Lactate dehydrogenase (menaquinone), EC 1.1.2.3
   L-Lactate + Menaquinone 8 => Menaquinol 8 + Pyruvate  (cytosol)
   Genes: k141_1084_117
   MetaNetX MNXR101275

26. NADH dehydrogenase (menaquinone-8 & 0 protons)
   H+ + Menaquinone 8 + NADH => Menaquinol 8 + NAD+  (cytosol)
   Genes: k141_540_132 or k141_747_102 or (k141_805_68 and k141_805_69 and k141_805_70 and k141_805_71 and k141_805_75) or (k141_805_69 and k141_805_70 and k141_805_71 and k141_805_73 and k141_805_75 and k141_805_76)
   Rhea 29243, 29244; MetaNetX MNXR101863

27. NADH dehydrogenase (menaquinone-8 & 3 protons) (periplasm), EC 1.6.5.3
   4 H+ [cytosol] + Menaquinone 8 [cytosol] + NADH [cytosol] => 3 H+ [periplasm] + Menaquinol 8 [cytosol] + NAD+ [cytosol]
   Genes: (k141_805_68 and k141_805_69 and k141_805_70 and k141_805_71 and k141_805_73 and k141_805_75) or (k141_805_68 and k141_805_69 and k141_805_70 and k141_805_71 and k141_805_73 and k141_805_75 and k141_805_77)
   MetaNetX MNXR101865

28. NADPH Quinone Reductase (Menaquinone-8)
   H+ + Menaquinone 8 + NADPH => Menaquinol 8 + NADP+  (cytosol)
   Genes: k141_579_54
   Rhea 29115, 29116; MetaNetX MNXR101892

Genes: k141_1085_338, k141_1085_345, k141_1085_346, k141_1085_341, k141_1085_343, k141_477_15, k141_1085_11, k141_1085_282, k141_850_86, k141_805_69, k141_852_392, k141_1084_117, k141_540_132, k141_747_102, k141_805_68, k141_805_70, k141_805_71, k141_805_75, k141_805_73, k141_805_76, k141_805_77, k141_805_74, k141_579_54, k141_466_37, k141_466_51, k141_603_92, k141_398_41, k141_1084_224, k141_398_56, k141_692_227, k141_398_26, k141_325_78, k141_325_23, k141_579_79, k141_603_199, k141_692_201, k141_824_67, k141_850_167, k141_824_93